# Homologous recombination - Mycoplasma haemofelis Ohio2
KEGG pathway mhf03440
Organism: Mycoplasma haemofelis Ohio2 (Prokaryotes > Bacteria > Mycoplasmatota > Mycoplasma)
The steps and any description are KEGG's general ones. This genome's genes are matched to them by orthology.
Only part of this genome's gene assignments is listed here.
Class: Genetic Information Processing > Replication and repair

Genes
* dnaB (MHF_0020): replicative DNA helicase, DnaB [K02314; EC 5.6.2.3]
* dnaG (MHF_0764): DNA primase [K02316; EC 2.7.7.101]
* dnaE (MHF_0081): DNA polymerase III, alpha subunit [K02337; EC 2.7.7.7]
* dnaN (MHF_0002): DNA polymerase III beta subunit [K02338; EC 2.7.7.7]
* polC1 (MHF_0154): DNA polymerase III, polC-type [K02342; EC 2.7.7.7]
* dnaX (MHF_0078): DNA polymerase III, subunits gamma and tau [K02343; EC 2.7.7.7]
* ssb (MHF_0018): single-stranded DNA-binding protein [K03111]
* recA (MHF_0035): recombination protein RecA [K03553]
* polC2 (MHF_0156): DNA polymerase III, PolC [K03763; EC 2.7.7.7]
